HOT1A3_2OrMore_gapfill_model_SEED_model (wosnat/HOT1A3-model): Lipopolysaccharide biosynthesis
Organism: an organism or community that the file does not name
19 reactions and 14 genes.
The model file names no subsystems; reactions are grouped by the subsystem or pathway that their identifiers have in BiGG, VMH, KEGG or MetaCyc, so a group may be only a fragment of its pathway.

1. phosphoenolpyruvate D arabinose 5 phosphate C 1 carboxyvinyltransferase phosphate hydrolysing 2 carboxy 2 oxoethyl forming, EC 2.5.1.55, 4.1.2.16
   H2O + Phosphoenolpyruvate + D-Arabinose5-phosphate -> Phosphate + 3-Deoxy-D-manno-octulosonate8-phosphate  (cytosol_0)
   Genes: ACZ81_RS07350

2. 3-Deoxy-D-manno-octulosonate-8-phosphate 8-phosphohydrolase, EC 3.1.3.45
   H2O + 3-Deoxy-D-manno-octulosonate8-phosphate -> Phosphate + KDO  (cytosol_0)
   Genes: ACZ81_RS03750

3. CTP:3-deoxy-D-manno-octulosonate cytidylyltransferase, EC 2.7.7.38
   CTP + KDO -> PPi + H+ + CMP-KDO  (cytosol_0)
   Genes: ACZ81_RS09705

4. CMP 3 deoxy D manno oct 2 ulosonate KDO lipid IVA 3 deoxy D manno oct 2 ulosonate transferase, EC 2.4.99.13
   CMP-KDO + KDO-lipid IV(A) <-> CMP + H+ + kdo2-lipid iva  (cytosol_0)
   Genes: ACZ81_RS01715

5. Endotoxin Synthesis (lauroyl transferase), EC 2.3.1.-, 2.3.1.241
   kdo2-lipid iva + Dodecanoyl-ACP -> Lauroyl-KDO2-lipid IV(A) + ACP  (cytosol_0)
   Genes: ACZ81_RS13925

6. Endotoxin Synthesis (myristoyl transferase), EC 2.3.1.-
   Myristoyl-ACP + Lauroyl-KDO2-lipid IV(A) -> kdo2-lipid a + ACP  (cytosol_0)
   Genes: unknown gene

7. CMP 3 deoxy D manno oct 2 ulosonate lipid IVA 3 deoxy D manno oct 2 ulosonate transferase, EC 2.4.99.12
   CMP-KDO + Lipid IV(A) <-> CMP + H+ + KDO-lipid IV(A)  (cytosol_0)
   Genes: ACZ81_RS01715

8. ATP KDO lipid IVA 3 deoxy alpha D manno oct 2 ulopyranose 4 phosphotransferase, EC 2.7.1.166
   ATP + KDO-lipid IV(A) -> ADP + H+ + 4-O-Phospho-alpha-Kdo-(2->6)-lipid IVA  (cytosol_0)
   Genes: ACZ81_RS00290

9. 3 Hydroxytetradecanoly acyl carrier protein UDP N acetyl glucosamine 3 O 3 hydroxytetradecanoyltransferase, EC 2.3.1.129
   UDP-N-acetylglucosamine + H+ + HMA -> UDP-3-O-(beta-hydroxymyristoyl)-N-acetylglucosamine + ACP  (cytosol_0)
   Genes: ACZ81_RS08570 or ACZ81_RS04885

10. UDP 3 O 3R 3 hydroxymyristoyl N acetylglucosamine amidohydrolase, EC 3.5.1.108
   H2O + UDP-3-O-(beta-hydroxymyristoyl)-N-acetylglucosamine <-> Acetate + UDP-3-O-(beta-hydroxymyristoyl)-D-glucosamine  (cytosol_0)
   Genes: ACZ81_RS14735

11. 3R 3 hydroxymyristoyl acyl carrier protein UDP 3 O 3R 3 hydroxymyristoyl alpha D glucosamine N acetyltransferase, EC 2.3.1.191
   UDP-3-O-(beta-hydroxymyristoyl)-D-glucosamine + HMA -> UDP-2,3-bis(3-hydroxytetradecanoyl)glucosamine + ACP  (cytosol_0)
   Genes: ACZ81_RS13055

12. UDP 2 3 bis3 hydroxytetradecanoylglucosamine 2 3 bis 3 hydroxytetradecanoyl alpha D glucosaminyl 1 phosphate 2 3 bis3 hydroxytetradecanoyl glucosaminyltransferase, EC 2.4.1.182
   UDP-2,3-bis(3-hydroxytetradecanoyl)glucosamine + Lipid X <-> UDP + Lipid A disaccharide  (cytosol_0)
   Genes: ACZ81_RS04890

13. ATP 2 3 2 3 tetrakis3 hydroxytetradecanoyl D glucosaminyl beta D 1 6 glucosaminyl alpha phosphate 4 O phosphotransferase, EC 2.7.1.130
   ATP + Lipid A disaccharide -> ADP + H+ + Lipid IV(A)  (cytosol_0)
   Genes: ACZ81_RS09695

14. UDP 2 3 bis3R 3 hydroxymyristoyl alpha D glucosamine 2 3 bis3R 3 hydroxymyristoyl beta D glucosaminyl 1 phosphate phosphohydrolase, EC 3.6.1.54
   H2O + UDP-2,3-bis(3-hydroxytetradecanoyl)glucosamine -> 2 H+ + UMP + Lipid X  (cytosol_0)
   Genes: ACZ81_RS12180 or ACZ81_RS13300

15. D glycero beta D manno heptose 7 phosphate aldose ketose isomerase, EC 5.3.1.28
   Sedoheptulose7-phosphate -> D-Glycero-D-manno-heptose7-phosphate  (cytosol_0)
   Genes: unknown gene

16. ATP D glycero beta D manno heptose 7 phosphate 1 phosphotransferase, EC 2.7.1.167
   ATP + D-Glycero-D-manno-heptose7-phosphate -> D-Glycero-D-manno-heptose1-7-bisphosphate + H+ + ADP  (cytosol_0)
   Genes: unknown gene

17. D glycero beta D manno heptose 1 7 bisphosphate 7 phosphohydrolase, EC 3.1.3.82
   H2O + D-Glycero-D-manno-heptose1-7-bisphosphate -> D-Glycero-D-manno-heptose1-phosphate + Phosphate  (cytosol_0)
   Genes: unknown gene

18. ATP D glycero beta D manno heptose 1 phosphate adenylyltransferase, EC 2.7.7.70
   ATP + D-Glycero-D-manno-heptose1-phosphate -> ADP-D-glycero-D-manno-heptose + PPi  (cytosol_0)
   Genes: unknown gene

19. ADP-D-glycero-D-manno-heptose 6-epimerase, EC 5.1.3.20
   ADP-D-glycero-D-manno-heptose -> ADP-L-glycero-D-manno-heptose  (cytosol_0)
   Genes: unknown gene

Genes: ACZ81_RS09695, ACZ81_RS07350, ACZ81_RS03750, ACZ81_RS04890, ACZ81_RS13055, ACZ81_RS14735, ACZ81_RS09705, ACZ81_RS13925, ACZ81_RS01715, ACZ81_RS08570, ACZ81_RS04885, ACZ81_RS12180, ACZ81_RS13300, ACZ81_RS00290